Transport, ABC system in an organism or community that the file does not name
Subsystem of SRR9205827.asm1 (Gibbons-Lab/2021_microbiome_course_data), a genome-scale metabolic model of an organism or community that the file does not name. It holds 7 reactions and 6 genes.
The model file names no subsystems; reactions are grouped by the subsystem or pathway that their identifiers have in BiGG, VMH, KEGG or MetaCyc, so a group may be only a fragment of its pathway.

1. GABA transport via ABC system  periplasm (4ABUTabcpp)
   4-Aminobutanoate [periplasm] + ATP [cytosol] + H2O [cytosol] => 4-Aminobutanoate [cytosol] + ADP [cytosol] + H+ [cytosol] + Phosphate [cytosol]
   Genes: k141_96_11

2. L Alaninylglutamate  LalaLglu  transport via ABC system  periplasm (ALAGLUabcpp)
   L-alanine-L-glutamate [periplasm] + ATP [cytosol] + H2O [cytosol] => L-alanine-L-glutamate [cytosol] + ADP [cytosol] + H+ [cytosol] + Phosphate [cytosol]
   Genes: k141_35_22

3. Carnosine transport via ABC system  periplasm (CARNabcpp)
   ATP [cytosol] + L-Carnosine [periplasm] + H2O [cytosol] => ADP [cytosol] + L-Carnosine [cytosol] + H+ [cytosol] + Phosphate [cytosol]
   Genes: k141_35_22

4. Phenylacetaldehyde transport via ABC system  periplasm (PACALtabcpp)
   ATP [cytosol] + H2O [cytosol] + Phenylacetaldehyde [periplasm] => ADP [cytosol] + H+ [cytosol] + Phenylacetaldehyde [cytosol] + Phosphate [cytosol]
   Genes: k141_72_45

5. Phenyl ethylamine transport via ABC system  periplasm (PEAtabcpp)
   ATP [cytosol] + H2O [cytosol] + Phenethylamine [periplasm] => ADP [cytosol] + H+ [cytosol] + Phenethylamine [cytosol] + Phosphate [cytosol]
   Genes: k141_72_45

6. Siroheme transport via ABC system  periplasm to cytosol (SHEME2abcpp)
   ATP [cytosol] + H2O [cytosol] + Siroheme [periplasm] => ADP [cytosol] + H+ [cytosol] + Phosphate [cytosol] + Siroheme [cytosol]
   Genes: k141_114_318 and k141_129_311

7. Urea transport via ABC system (periplasm) (UREAabcpp)
   ATP [cytosol] + H2O [cytosol] + Urea [periplasm] => ADP [cytosol] + H+ [cytosol] + Phosphate [cytosol] + Urea [cytosol]
   Genes: k141_9_136
   Rhea 32803, 32804; MetaNetX MNXR105155

Genes: k141_96_11, k141_35_22, k141_72_45, k141_114_318, k141_129_311, k141_9_136